# Sulfur relay system - Pandoraea pnomenusa 3kgm
KEGG pathway ppk04122
Organism: Pandoraea pnomenusa 3kgm (Prokaryotes > Bacteria > Betaproteobacteria > Pandoraea)
Derived from the reference map by orthology, which does not show that the pathway is active here.
Class: Genetic Information Processing > Folding, sorting and degradation

[Interactions and regulation (reference wiring, genes placed by orthology)]
Key: -> activation, -| inhibition, => induced expression, =| repressed expression, --- binding, -+- dissociation, ..> indirect effect, -/- lost interaction, ... state change.
U875_15415 [iscS]/U875_16260 [iscS]/U875_22025 [iscS] -> U875_07985 [TST]/U875_12020 [TST]
U875_15415 [iscS]/U875_16260 [iscS]/U875_22025 [iscS] -> U875_07920 [tusA]
U875_13260 [moaD]/U875_13800 [moaD] --- U875_21240 [moeB]
U875_13260 [moaD]/U875_13800 [moaD] -> U875_13255 [MOCS2B]
U875_15415 [iscS]/U875_16260 [iscS]/U875_22025 [iscS] -> U875_21240 [moeB]

[Genes]
U875_15415: cysteine desulfurase [K04487; EC 2.8.1.7]
U875_16260: cysteine desulfurase [K04487; EC 2.8.1.7]
U875_22025: class V aminotransferase [K04487; EC 2.8.1.7]
U875_07985: 3-mercaptopyruvate sulfurtransferase [K01011; EC 2.8.1.1, 2.8.1.2]
U875_12020: thiosulfate sulfurtransferase [K01011; EC 2.8.1.1, 2.8.1.2]
U875_07920: response regulator SirA [K04085; EC 2.8.1.-]
U875_13255: molybdenum cofactor biosynthesis protein MoaE [K03635; EC 2.8.1.12]
U875_03400: molybdenum cofactor biosynthesis protein MoeA [K03639; EC 4.1.99.22]
U875_13260: molybdenum cofactor biosynthesis protein MoaD [K03636]
U875_13800: thiamine biosynthesis protein ThiS [K03636]
U875_21240: molybdopterin biosynthesis protein MoeB [K21029; EC 2.7.7.80]
moaC (U875_05905): molybdenum cofactor biosynthesis protein MoaC [K03637; EC 4.6.1.17]
U875_15770: molybdenum cofactor biosynthesis protein MogA [K03831; EC 2.7.7.75]
U875_00530: thiamine biosynthesis protein ThiS [K03154]
